# Cardiolipin Biosynthesis CL(10:0/19:0/i-20:0/21:0) (SMP0178941)

Organism: Homo sapiens
Category: Metabolite Pathway / Metabolic

## Description
Cardiolipin (CL) is an important component of the inner mitochondrial membrane where it constitutes about 20% of the total lipid composition. It is essential for the optimal function of numerous enzymes that are involved in mitochondrial energy metabolism (Wikipedia). Cardiolipin biosynthesis occurs mainly in the mitochondria, but there also exists an alternative synthesis route for CDP-diacylglycerol that takes place in the endoplasmic reticulum. This second route may supplement this pathway. All membrane-localized enzymes are coloured dark green in the image. First, dihydroxyacetone phosphate (or glycerone phosphate) from glycolysis is used by the cytosolic enzyme glycerol-3-phosphate dehydrogenase [NAD(+)] to synthesize sn-glycerol 3-phosphate. Second, the mitochondrial outer membrane enzyme glycerol-3-phosphate acyltransferase esterifies an acyl-group to the sn-1 position of sn-glycerol 3-phosphate to form 1-acyl-sn-glycerol 3-phosphate (lysophosphatidic acid or LPA). Third, the enzyme 1-acyl-sn-glycerol-3-phosphate acyltransferase converts LPA into phosphatidic acid (PA or 1,2-diacyl-sn-glycerol 3-phosphate) by esterifying an acyl-group to the sn-2 position of the glycerol backbone. PA is then transferred to the inner mitochondrial membrane to continue cardiolipin synthesis. Fourth, magnesium-dependent phosphatidate cytidylyltransferase catalyzes the conversion of PA into CDP-diacylglycerol. Fifth, CDP-diacylglycerol--glycerol-3-phosphate 3-phosphatidyltransferase synthesizes phosphatidylglycerophosphate (PGP). Sixth, phosphatidylglycerophosphatase and protein-tyrosine phosphatase dephosphorylates PGP to form phosphatidylglycerol (PG). Last, cardiolipin synthase catalyzes the synthesis of cardiolipin by transferring a phosphatidyl group from a second CDP-diacylglycerol to PG. It requires a divalent metal cation cofactor.

## References
PMID 16678169, PMID 21173190, PMID 22409430, PMID 16460752, PMID 24549054, PMID 7772607, PMID 14702039, PMID 17974005